Generated by homology with MetaCyc database (JunGeng/Microbiota-D3): type I lipoteichoic acid biosynthesis (S. aureus)
Organism: an organism or community that the file does not name
5 reactions and 5 genes.

1. UTP-glucose-1-phosphate uridylyltransferase;UTP--glucose-1-phosphate uridylyltransferase;UDP-glucose pyrophosphorylase;UTPmdashglucose-1-phosphate uridylyltransferase;UTP:glucose-1-phosphate uridylyltransferase;UDP-galactose/glucose pyrophosphorylase;UDP-D-glucose pyrophosphorylase, EC 2.7.7.64, 2.7.7.9
   alpha-D-glucopyranose 1-phosphate + H+ + UTP <-> UDP-alpha-D-glucose + diphosphate  (system)
   Genes: WP_004608869.1
   Evidence: PMID 16829585
   Rhea 19892; KEGG R00289

2. diacylglycerol kinase, EC 2.7.1.107
   ATP + 1,2-Diacyl-sn-glycerol -> ADP + 1-acyl-2-hexadecenoyl-sn-glycero-3-phosphate + H+  (system)
   Genes: WP_004609027.1
   Rhea 10272; KEGG R02240

3. phosphatidate cytidylyltransferase;CTP:phosphatidate cytidyltransferase;CDP-diacylglycerol synthase, EC 2.7.7.41
   CTP + 1-acyl-2-hexadecenoyl-sn-glycero-3-phosphate + H+ -> CDP-DAG + diphosphate  (system)
   Genes: WP_004609733.1
   Rhea 16230; KEGG R01799

4. CDP-diacylglycerol glycerol-3-phosphate 3-phosphatidyltransferase;phosphatidylglycerophosphate synthase;CDP-diacylglycerol--glycerol-3-phosphate 3-phosphatidyltransferase;phosphatidylglycerolphosphate synthase, EC 2.7.8.5
   CDP-DAG + sn-glycerol 3-phosphate -> CMP + 1-(3-sn-phosphatidyl)-sn-glycerol 3-phosphate + H+  (system)
   Genes: WP_004609916.1
   Rhea 12593; KEGG R01801

5. undecaprenyl phosphate-N-acetyl-alpha-D-glucosamine transferase
   di-trans,octa-cis-undecaprenyl phosphate + UDP-N-acetyl-alpha-D-glucosamine -> N-acetyl-alpha-D-glucosaminyl-phospho-ditrans,octacis-undecaprenol + UDP  (system)
   Genes: WP_004609968.1

Genes: WP_004608869.1, WP_004609027.1, WP_004609733.1, WP_004609968.1, WP_004609916.1